One subsystem of universe_bacteria (cdanielmachado/carveme), a genome-scale metabolic model of an organism or community that the file does not name: 4 reactions.
The model file names no subsystems; reactions are grouped by the subsystem or pathway that their identifiers have in BiGG, VMH, KEGG or MetaCyc, so a group may be only a fragment of its pathway.

1. Dehydrogluconokinase, EC 2.7.1.13
   2-Dehydro-D-gluconate + ATP + 2 H+ => 6-Phospho-2-dehydro-D-gluconate + ADP  (cytosol)

2. Phosphogluconate 2 dehydrogenase, EC 1.1.1.43
   6-Phospho-2-dehydro-D-gluconate + NADPH <=> 6-Phospho-D-gluconate + 2 H+ + NADP+  (cytosol)

3. Gluconate 2 dehydrogenase  periplasm
   D-Gluconate [periplasm] + Ubiquinone-8 [cytosol] <=> 2-Dehydro-D-gluconate [periplasm] + Ubiquinol-8 [cytosol]

4. PDH2
   CoA + FMN C17H19N4O9P + H+ + Pyruvate => Acetyl-CoA + CO2 + Reduced FMN  (cytosol)

Subsystem: Glycolysis